AOryzifermentans (Anna-cell/mimeco): Reactions with no subsystem (part 1 of 2)
Organism: an organism or community that the file does not name
353 reactions and 49 genes.

reaction | equation | compartment | EC | gene rule | PMID
rxn05146_c0: ATP phosphohydrolase (polar-amino-acid-importing) | H2O [cytosol] + ATP [cytosol] + L-Glutamate [extracellular space] -> Phosphate [cytosol] + H+ [cytosol] + ADP [cytosol] + L-Glutamate [cytosol] | several | 3.6.3.21 | WP_003624594.1 | -
rxn05297_c0: GLUt2 | L-Glutamate [extracellular space] + H+ [extracellular space] <-> H+ [cytosol] + L-Glutamate [cytosol] | several | - | WP_006117331.1 | -
rxn05298_c0: Na+/glutamate symport | L-Glutamate [extracellular space] + Na+ [extracellular space] <-> L-Glutamate [cytosol] + Na+ [cytosol] | several | - | WP_006117331.1 | -
bio1: Bacterial Gram-negative biomass reaction | 34.9229 H2O + 0.00394668 TPP + 0.00729445 Fe2+ + 0.00729445 fe3 + 40.1655 ATP + 0.00394668 NAD + 0.249808 L-Glutamate + 0.249808 L-Glutamine + 0.00394668 GSH + 0.00394668 NADP + 0.136423 UTP + 0.00394668 FAD + 0.145888 L-Methionine + 0.00394668 S-Adenosyl-L-methionine + 0.00394668 CoA + 0.204842 L-Serine + 0.487625 L-Alanine + 0.00394668 Pyridoxal phosphate + 0.203372 GTP + 0.228824 L-Aspartate + 0.581552 Glycine + 0.325749 L-Lysine + 0.228824 L-Asparagine + 0.00729445 Sulfate + 0.00394668 Riboflavin + 0.280784 L-Arginine + 0.126318 CTP + 0.0539585 L-Tryptophan + 0.175865 L-Phenylalanine + 0.130899 L-Tyrosine + 0.0869331 L-Cysteine + 0.00394668 Tetrahydrofolate + 0.00394668 10-Formyltetrahydrofolate + 0.00394668 5-Methyltetrahydrofolate + 0.240815 L-Threonine + 0.427671 L-Leucine + 0.0246833 dATP + 0.00394668 Putrescine + 0.0899308 L-Histidine + 0.401691 L-Valine + 0.209839 L-Proline + 0.0254861 dGTP + 0.00394668 Spermidine + 0.0246833 TTP + 0.275788 L-Isoleucine + 0.0254861 dCTP + 0.00394668 Siroheme + 0.00729445 Co2+ + 0.00729445 Cl- + 0.013799 Bactoprenyl diphosphate + 0.00394668 Heme + 0.00729445 Mn2+ + 0.00729445 Zn2+ + 0.00394668 ACP + 0.00729445 Ca2+ + 0.00729445 Cu2+ + 0.00729445 K+ + 0.00394668 Calomide + 0.0104044 phosphatidylethanolamine dioctadecanoyl + 0.0104044 Diisoheptadecanoylphosphatidylethanolamine + 0.0104044 Dianteisoheptadecanoylphosphatidylethanolamine + 0.00729445 Mg + 0.0104044 Phosphatidylglycerol dioctadecanoyl + 0.0104044 Stearoylcardiolipin (B. subtilis) + 0.0104044 Diisoheptadecanoylphosphatidylglycerol + 0.0104044 Isoheptadecanoylcardiolipin (B. subtilis) + 0.0104044 Dianteisoheptadecanoylphosphatidylglycerol + 0.0104044 Anteisoheptadecanoylcardiolipin (B. subtilis) + 0.013799 core oligosaccharide lipid A + 0.013799 Peptidoglycan polymer (n subunits) -> 0.731928 PPi + 39.9927 Phosphate + 40 H+ + 40 ADP + 0.00394668 Dimethylbenzimidazole + 0.00394668 Cobinamide + 0.00394668 apo-ACP + 0.013799 Peptidoglycan polymer (n-1 subunits) + Biomass | cytosol | - | - | -
rxn06023_c0: CoA:apo-[acyl-carrier-protein] pantetheinephosphotransferase | CoA + apo-ACP <-> H+ + Adenosine 3-5-bisphosphate + ACP | cytosol | 2.7.8.7 | - | -
rxn00137_c0: Adenosine 3',5'-bisphosphate 3'-phosphohydrolase | H2O + Adenosine 3-5-bisphosphate -> Phosphate + AMP | cytosol | 3.1.3.7 | - | -
rxn08084_c0: 1-tetradecanoyl-sn-glycerol 3-phosphate O-acyltransferase (n-C14:0) | H+ + Myristoyl-ACP + 1-tetradecanoyl-sn-glycerol 3-phosphate <-> ACP + 1,2-ditetradecanoyl-sn-glycerol 3-phosphate | cytosol | 2.3.1.51 | - | -
rxn10199_c0: Peptidoglycan subunit synthesis | Undecaprenyl-diphospho-N-acetylmuramoyl--N-acetylglucosamine-L-ala-D-glu-meso-2-6-diaminopimeloyl-D-ala-D-ala + Peptidoglycan polymer (n-1 subunits) <-> Bactoprenyl diphosphate + Peptidoglycan polymer (n subunits) | cytosol | - | - | -
rxn00646_c0: L-Glutamate:L-cysteine gamma-ligase (ADP-forming) | ATP + L-Glutamate + L-Cysteine -> Phosphate + H+ + ADP + gamma-Glutamylcysteine | cytosol | 6.3.2.2 | - | -
rxn01204_c0: 4-Aminobutanoate:2-oxoglutarate aminotransferase | 2-Oxoglutarate + GABA <-> L-Glutamate + 4-Oxobutanoate | cytosol | 2.6.1.19 | - | -
rxn00317_c0: L-Lysine:2-oxoglutarate 6-aminotransferase | 2-Oxoglutarate + L-Lysine <-> L-Glutamate + 2-Aminoadipate 6-semialdehyde | cytosol | 2.6.1.36 | - | -
rxn05152_c0: ATP phosphohydrolase (polar-amino-acid-importing) | H2O [cytosol] + ATP [cytosol] + L-Aspartate [extracellular space] -> Phosphate [cytosol] + H+ [cytosol] + ADP [cytosol] + L-Aspartate [cytosol] | several | 3.6.3.21 | WP_003624594.1 | -
rxn05217_c0: Aspartate-H+ symport | L-Aspartate [extracellular space] + H+ [extracellular space] <-> H+ [cytosol] + L-Aspartate [cytosol] | several | - | WP_006117331.1 or WP_089179274.1 | -
rxn05153_c0: sulfate-transporting ATPase | H2O [cytosol] + ATP [cytosol] + Sulfate [extracellular space] -> Phosphate [cytosol] + H+ [cytosol] + ADP [cytosol] + Sulfate [cytosol] | several | 3.6.3.25 | WP_006116716.1 | -
rxn05651_c0: sulfate transport in via proton symport | Sulfate [extracellular space] + 2 H+ [extracellular space] <-> 2 H+ [cytosol] + Sulfate [cytosol] | several | 2.A.53.-.- | WP_089178377.1 or WP_089178842.1 or WP_089179274.1 | -
rxn12811_c0: sulfate transport via sodium symport | Sulfate [extracellular space] + 2 Na+ [extracellular space] <-> Sulfate [cytosol] + 2 Na+ [cytosol] | several | - | WP_089178377.1 or WP_089178842.1 or WP_089179274.1 | -
rxn05157_c0: Urea-ABC transport | H2O [cytosol] + ATP [cytosol] + Urea [extracellular space] -> Phosphate [cytosol] + H+ [cytosol] + ADP [cytosol] + Urea [cytosol] | several | - | WP_050793152.1 | -
rxn05667_c0: Urea transport via facilitate diffusion | Urea [extracellular space] <-> Urea [cytosol] | several | - | - | -
rxn05165_c0: nonpolar-amino-acid-transporting ATPase | H2O [cytosol] + ATP [cytosol] + L-Proline [extracellular space] -> Phosphate [cytosol] + H+ [cytosol] + ADP [cytosol] + L-Proline [cytosol] | several | 3.6.3.22 | WP_003624594.1 | -
rxn05221_c0: Na+/Proline-L symporter | L-Proline [extracellular space] + Na+ [extracellular space] <-> L-Proline [cytosol] + Na+ [cytosol] | several | - | WP_089178717.1 | -
rxn05638_c0: L-proline transport in via proton symport | L-Proline [extracellular space] + H+ [extracellular space] <-> H+ [cytosol] + L-Proline [cytosol] | several | - | WP_089178717.1 | -
rxn12451_c0: transport of l-proline [extraorganism-cytosol](secondary symport) | H+ [extracellular space] + L-Proline [periplasm] <-> H+ [cytosol] + L-Proline [cytosol] | several | - | WP_089178717.1 | -
rxn05168_c0: nonpolar-amino-acid-transporting ATPase | H2O [cytosol] + ATP [cytosol] + L-Valine [extracellular space] -> Phosphate [cytosol] + H+ [cytosol] + ADP [cytosol] + L-Valine [cytosol] | several | 3.6.3.22 | WP_003624594.1 | -
rxn05242_c0: L-valine transport in via sodium symport | L-Valine [extracellular space] + Na+ [extracellular space] <-> L-Valine [cytosol] + Na+ [cytosol] | several | - | WP_006117460.1 | -
rxn05669_c0: L-valine transport in via proton symport | L-Valine [extracellular space] + H+ [extracellular space] <-> H+ [cytosol] + L-Valine [cytosol] | several | - | WP_006117460.1 | -
rxn05171_c0: nitrate-transporting ATPase | H2O [cytosol] + ATP [cytosol] + Nitrate [extracellular space] -> Phosphate [cytosol] + H+ [cytosol] + ADP [cytosol] + Nitrate [cytosol] | several | 3.6.3.26, 7.3.2.e | WP_089179025.1 | -
rxn05172_c0: ATP phosphohydrolase (taurine-importing) | H2O [cytosol] + ATP [cytosol] + Taurine [extracellular space] -> Phosphate [cytosol] + H+ [cytosol] + ADP [cytosol] + Taurine [cytosol] | several | 3.6.3.36, 3.A.1.17.- | WP_063354109.1 | -
rxn01233_c0: Taurine:2-oxoglutarate aminotransferase | 2-Oxoglutarate + Taurine -> L-Glutamate + Sulfoacetaldehyde | cytosol | 2.6.1.55 | - | -
rxn12554_c0: Taurine transport via proton symport | Taurine [extracellular space] + H+ [extracellular space] <-> H+ [cytosol] + Taurine [cytosol] | several | - | - | -
rxn05176_c0: thiosulfate transport via ABC system | H2O [cytosol] + ATP [cytosol] + H2S2O3 [extracellular space] -> Phosphate [cytosol] + H+ [cytosol] + ADP [cytosol] + H2S2O3 [cytosol] | several | 3.6.3.25, 7.3.2.d | WP_006116716.1 | -
rxn05202_c0: Xanthine ion-coupled transport | H+ [extracellular space] + XAN [extracellular space] <-> H+ [cytosol] + XAN [cytosol] | several | 2.A.40.-.- | - | -
rxn12440_c0: transport of xanthine [extraorganism-cytosol](secondary symport) | H+ [extracellular space] + XAN [periplasm] <-> H+ [cytosol] + XAN [cytosol] | several | - | - | -
rxn01297_c0: hypoxanthine:NAD+ oxidoreductase | H2O + NAD + HYXN <-> H+ + NADH + XAN | cytosol | 1.17.1.4 | - | -
rxn05204_c0: Guanosine ion-coupled transport | H+ [extracellular space] + Guanosine [extracellular space] <-> H+ [cytosol] + Guanosine [cytosol] | several | - | - | -
rxn12427_c0: transport of guanosine [extraorganism-cytosol](secondary symport) | H+ [extracellular space] + Guanosine [periplasm] <-> H+ [cytosol] + Guanosine [cytosol] | several | - | - | -
rxn05207_c0: Na+/malate symporter | L-Malate [extracellular space] + 2 Na+ [extracellular space] <-> L-Malate [cytosol] + 2 Na+ [cytosol] | several | - | WP_006117331.1 | -
rxn05605_c0: Maltose permease MAL31 | 2 H+ [extracellular space] + L-Malate [extracellular space] <-> 2 H+ [cytosol] + L-Malate [cytosol] | several | 2.A.56.-.- | WP_006117331.1 | -
rxn12446_c0: transport of malate [extraorganism-cytosol](secondary symport) TDT family | H+ [extracellular space] + L-Malate [periplasm] <-> H+ [cytosol] + L-Malate [cytosol] | several | - | WP_006117331.1 | -
rxn05210_c0: phosphate Na+ symporter | Phosphate [extracellular space] + 2 Na+ [extracellular space] <-> Phosphate [cytosol] + 2 Na+ [cytosol] | several | - | WP_006117113.1 or WP_089179254.1 | -
rxn05215_c0: Alanine-Sodium symporter | Na+ [extracellular space] + L-Alanine [extracellular space] <-> L-Alanine [cytosol] + Na+ [cytosol] | several | - | WP_089178370.1 or WP_089178717.1 or WP_089179513.1 | -
rxn05496_c0: L-alanine transport in via proton symport | H+ [extracellular space] + L-Alanine [extracellular space] <-> H+ [cytosol] + L-Alanine [cytosol] | several | - | WP_089178370.1 or WP_089178717.1 or WP_089179513.1 | -
rxn00422_c0: L-Serine:pyruvate aminotransferase | Pyruvate + L-Serine <-> L-Alanine + Hydroxypyruvate | cytosol | 2.6.1.51 | - | -
rxn05306_c0: PHEt6 | H+ [extracellular space] + L-Phenylalanine [extracellular space] <-> H+ [cytosol] + L-Phenylalanine [cytosol] | several | 2.A.3.1.- | WP_089178717.1 | -
rxn05307_c0: SERt2 | H+ [extracellular space] + L-Serine [extracellular space] <-> H+ [cytosol] + L-Serine [cytosol] | several | 2.A.42.-.- | WP_089178370.1 or WP_089178443.1 or WP_369870176.1 | -
rxn09247_c0: L-serine via sodium symport (periplasm) | Na+ [extracellular space] + L-Serine [extracellular space] <-> L-Serine [cytosol] + Na+ [cytosol] | several | - | WP_089178370.1 or WP_089178443.1 or WP_369870176.1 | -
rxn09210_c0: Phosphatidylserine syntase (n-C18:0) | L-Serine + CDP-1,2-dioctadecanoylglycerol -> 2 H+ + CMP + phosphatidylserine dioctadecanoyl | cytosol | 2.7.8.8 | - | -
rxn10226_c0: isoheptadecanoyl-CDPdiacylglycerol-serine O-phosphatidyltransferase | L-Serine + CDP-1,2-diisoheptadecanoylglycerol -> 2 H+ + CMP + Diisoheptadecanoylphosphatidylserine | cytosol | 2.7.8.8 | - | -
rxn10227_c0: anteisoheptadecanoyl-CDPdiacylglycerol-serine O-phosphatidyltransferase | L-Serine + CDP-1,2-dianteisoheptadecanoylglycerol -> 2 H+ + CMP + Dianteisoheptadecanoylphosphatidylserine | cytosol | 2.7.8.8 | - | -
rxn05909_c0: L-serine hydro-lyase (adding hydrogen sulfide, L-cysteine-forming) | H+ + L-Serine + H2S <-> H2O + L-Cysteine | cytosol | 4.2.1.22, 4.2.1.21 | - | -
rxn08280_c0: L-cysteine export via ABC system (cytoplasm to periplasm) | H2O [cytosol] + ATP [cytosol] + L-Cysteine [cytosol] -> Phosphate [cytosol] + H+ [cytosol] + ADP [cytosol] + L-Cysteine [extracellular space] | several | - | WP_003624594.1 or WP_089178970.1 | -
rxn05237_c0: ATP phosphohydrolase (polar-amino-acid-importing) | H2O [cytosol] + ATP [cytosol] + L-Cysteine [extracellular space] -> Phosphate [cytosol] + H+ [cytosol] + ADP [cytosol] + L-Cysteine [cytosol] | several | 3.6.3.21 | WP_003624594.1 or WP_089178970.1 | -
rxn09690_c0: L-cysteine reversible transport via proton symport | H+ [extracellular space] + L-Cysteine [extracellular space] <-> H+ [cytosol] + L-Cysteine [cytosol] | several | - | WP_089178377.1 or WP_089178443.1 or WP_089179513.1 or WP_369870176.1 | -
rxn00425_c0: serine racemase | L-Serine <-> D-Serine | cytosol | 5.1.1.10, 5.1.1.18 | - | -
rxn05649_c0: D-serine transport via proton symport | H+ [extracellular space] + D-Serine [extracellular space] <-> H+ [cytosol] + D-Serine [cytosol] | several | 2.A.3.1.- | WP_089178370.1 or WP_089178443.1 or WP_369870176.1 | -
rxn05312_c0: Inorganic phosphate transporter | Phosphate [extracellular space] + 2 H+ [extracellular space] <-> Phosphate [cytosol] + 2 H+ [cytosol] | several | 2.A.20.-.- | WP_006117113.1 or WP_089179254.1 | -
rxn05466_c0: Ammonia transport via diffusion | NH3 [extracellular space] <-> NH3 [cytosol] | several | - | WP_370512890.1 | -
rxn05469_c0: pyruvate reversible transport via proton symport | H+ [extracellular space] + Pyruvate [extracellular space] <-> H+ [cytosol] + Pyruvate [cytosol] | several | - | WP_089179513.1 | -
rxn02230_c0: 3-mercaptopyruvate:cyanide sulfurtransferase | Mercaptopyruvate + HCN <-> H+ + Pyruvate + Thiocyanate | cytosol | 2.8.1.2 | - | -
rxn01322_c0: N-Acetylneuraminate pyruvate-lyase (N-acetyl-D-mannosamine-forming) | Neu5Ac <-> Pyruvate + N-Acetyl-D-mannosamine | cytosol | 4.1.3.3 | - | -
rxn00500_c0: (R)-Lactate:NAD+ oxidoreductase | NAD + D-Lactate <-> H+ + Pyruvate + NADH | cytosol | 1.1.1.28 | - | -
rxn05488_c0: acetate reversible transport via proton symport | H+ [extracellular space] + Acetate [extracellular space] <-> H+ [cytosol] + Acetate [cytosol] | several | 2.A.1.13.- | WP_006117331.1 or WP_089178377.1 or WP_089179545.1 | -
rxn08062_c0: Na+/Acetate symport (periplasm) | Na+ [extracellular space] + Acetate [extracellular space] <-> Acetate [cytosol] + Na+ [cytosol] | several | - | WP_006117331.1 or WP_089178377.1 or WP_089179545.1 | -
rxn05493_c0: Transport of a-ketoglutarate, extracellular | 2 H+ [extracellular space] + 2-Oxoglutarate [extracellular space] <-> 2 H+ [cytosol] + 2-Oxoglutarate [cytosol] | several | 2.A.1.6.- | WP_089178833.1 or WP_089179101.1 | -
rxn03412_c0: leucocyanidin,2-oxoglutarate:oxygen oxidoreductase | O2 + 2-Oxoglutarate + Leucodelphinidin <-> 2 H2O + 2 H+ + CO2 + Succinate + Ephdine | cytosol | 1.14.20.4 | - | -
rxn05654_c0: Transport of succinate, extracellular | 2 H+ [extracellular space] + Succinate [extracellular space] <-> 2 H+ [cytosol] + Succinate [cytosol] | several | 2.A.56.-.- | WP_006117331.1 or WP_089179274.1 or WP_089179545.1 | -
rxn09270_c0: succinate transport out via proton antiport (periplasm) | Succinate [cytosol] + H+ [extracellular space] -> H+ [cytosol] + Succinate [extracellular space] | several | - | WP_006117331.1 or WP_089179274.1 or WP_089179545.1 | -
rxn10138_c0: Succinate transport via ABC system | H2O [cytosol] + ATP [cytosol] + Succinate [extracellular space] -> Phosphate [cytosol] + H+ [cytosol] + ADP [cytosol] + Succinate [cytosol] | several | - | WP_063353254.1 | -
rxn05494_c0: D-alanine transport via proton symport | H+ [extracellular space] + D-Alanine [extracellular space] <-> H+ [cytosol] + D-Alanine [cytosol] | several | 2.A.3.1.- | WP_089178370.1 or WP_089178443.1 or WP_369870176.1 | -
rxn13660_c0: D-Alanine-Sodium symporter | Na+ [extracellular space] + D-Alanine [extracellular space] <-> D-Alanine [cytosol] + Na+ [cytosol] | several | - | WP_089178370.1 or WP_089178443.1 or WP_369870176.1 | -
rxn08291_c0: D-Amino acid dehydrogenase | H2O + H+ + FAD + D-Alanine -> NH3 + Pyruvate + FADH2 | cytosol | 1.4.99.6 | - | -
rxn05507_c0: arsenite transporter via uniport | Arsenite [cytosol] <-> Arsenite [extracellular space] | several | - | WP_006115850.1 | -
rxn05564_c0: Proline-specific permease | H+ [extracellular space] + GABA [extracellular space] <-> H+ [cytosol] + GABA [cytosol] | several | - | WP_089178717.1 | -
rxn12377_c0: transport of 4-aminobutyrate [extraorganism-cytosol](secondary symport) | H+ [extracellular space] + GABA [periplasm] <-> H+ [cytosol] + GABA [cytosol] | several | - | WP_089178717.1 | -
rxn05566_c0: D-galactose transport in via proton symport | H+ [extracellular space] + Galactose [extracellular space] <-> H+ [cytosol] + Galactose [cytosol] | several | - | WP_006115850.1 or WP_063354727.1 | -
rxn05571_c0: D-gluconate transport via proton symport, reversible | H+ [extracellular space] + GLCN [extracellular space] <-> H+ [cytosol] + GLCN [cytosol] | several | - | WP_006115850.1 | -
rxn01121_c0: D-gluconate hydro-lyase (2-dehydro-3-deoxy-D-gluconate-forming) | GLCN -> H2O + 2-keto-3-deoxygluconate | cytosol | 4.2.1.140, 4.2.1.39 | - | -
rxn05573_c0: D-glucose transport in via proton symport | H+ [extracellular space] + D-Glucose [extracellular space] -> H+ [cytosol] + D-Glucose [cytosol] | several | - | WP_006115850.1 | -
rxn05582_c0: glycine transport in/out via proton symport | H+ [extracellular space] + Glycine [extracellular space] <-> H+ [cytosol] + Glycine [cytosol] | several | 2.A.3.1.- | WP_006115850.1 or WP_089178370.1 | -
rxn08661_c0: glycine transport in via sodium symport (periplasm) | Na+ [extracellular space] + Glycine [extracellular space] <-> Glycine [cytosol] + Na+ [cytosol] | several | - | WP_006115850.1 or WP_089178370.1 | -
rxn23045_c0: glycine oxidase | O2 + Glycine -> H+ + H2O2 + Iminoglycine | cytosol | 1.4.3.3, 1.4.3.19 | - | -
rxn05593_c0: Myo-inositol transporter 1 | H+ [extracellular space] + L-Inositol [extracellular space] <-> H+ [cytosol] + L-Inositol [cytosol] | several | - | WP_006115850.1 or WP_063354727.1 | -
rxn08752_c0: Na+/myo-inositol symporter (periplasm) | Na+ [extracellular space] + L-Inositol [extracellular space] <-> L-Inositol [cytosol] + Na+ [cytosol] | several | - | WP_006115850.1 or WP_063354727.1 | -
rxn05595_c0: potassium irreversible transport via proton symporter | H+ [cytosol] + K+ [extracellular space] <-> H+ [extracellular space] + K+ [cytosol] | several | 2.A.37.-.- | WP_089179004.1 or WP_089179578.1 | -
rxn05611_c0: D-mannose transport in via proton symport | H+ [extracellular space] + D-Mannose [extracellular space] <-> H+ [cytosol] + D-Mannose [cytosol] | several | - | WP_006115850.1 or WP_063354727.1 | -
rxn05618_c0: manganese transport in via proton antiport | 2 H+ [cytosol] + Mn2+ [extracellular space] <-> Mn2+ [cytosol] + 2 H+ [extracellular space] | several | 2.A.55.-.- | WP_089178681.1 or WP_089179040.1 or WP_089179953.1 | -
rxn05622_c0: Na(+)-transporting ATPase | H2O [cytosol] + ATP [cytosol] + Na+ [cytosol] -> Phosphate [cytosol] + H+ [cytosol] + ADP [cytosol] + Na+ [extracellular space] | several | 3.6.3.7, 7.2.2.1, 7.2.2.3 | WP_006116703.1 or WP_006116716.1 | -
rxn05634_c0: propionate transp or t in via proton symp or t | H+ [extracellular space] + Propionate [extracellular space] <-> H+ [cytosol] + Propionate [cytosol] | several | 2.A.20.-.- | WP_089179513.1 | -
rxn09171_c0: Na+/Propionate symporter (periplasm) | Na+ [extracellular space] + Propionate [extracellular space] <-> Propionate [cytosol] + Na+ [cytosol] | several | - | WP_089179513.1 | -
rxn05646_c0: L-rhamnose transport via proton symport | H+ [extracellular space] + L-Rhamnose [extracellular space] <-> H+ [cytosol] + L-Rhamnose [cytosol] | several | - | WP_089179142.1 | -
rxn05648_c0: D-sorbitol transport in via proton symport | H+ [extracellular space] + Sorbitol [extracellular space] <-> H+ [cytosol] + Sorbitol [cytosol] | several | - | WP_006115850.1 or WP_063354727.1 | -
rxn00634_c0: D-Glucitol:NAD+ 2-oxidoreductase | NAD + Sorbitol <-> H+ + NADH + D-Fructose | cytosol | 1.1.1.14 | - | -
rxn09681_c0: D-fructose transport in via proton symport | H+ [extracellular space] + D-Fructose [extracellular space] <-> H+ [cytosol] + D-Fructose [cytosol] | several | - | WP_006115850.1 or WP_089179254.1 | -
rxn05663_c0: L-tryptophan transport in via proton symport | H+ [extracellular space] + L-Tryptophan [extracellular space] <-> H+ [cytosol] + L-Tryptophan [cytosol] | several | 2.A.3.1.- | WP_089178717.1 | -
rxn05671_c0: D-xylose transport in via proton symport | H+ [extracellular space] + Xylose [extracellular space] <-> H+ [cytosol] + Xylose [cytosol] | several | - | WP_006115850.1 | -
rxn05673_c0: D-galacturonate transport via proton symport, reversible | H+ [extracellular space] + D-Galacturonate [extracellular space] <-> H+ [cytosol] + D-Galacturonate [cytosol] | several | 2.A.1.14.- | WP_006115850.1 | -
rxn05680_c0: Xanthosine transport via proton symport | H+ [extracellular space] + Xanthosine [extracellular space] <-> H+ [cytosol] + Xanthosine [cytosol] | several | - | WP_193561094.1 | -
rxn05683_c0: Butyrate transport via proton symport, reversible | H+ [extracellular space] + Butyrate [extracellular space] <-> H+ [cytosol] + Butyrate [cytosol] | several | - | WP_089179513.1 | -
rxn05685_c0: Adonitol transport in via proton symport | H+ [extracellular space] + Ribitol [extracellular space] <-> H+ [cytosol] + Ribitol [cytosol] | several | - | WP_089179101.1 | -
rxn08097_c0: L-alanine transport via ABC system (periplasm) | H2O [cytosol] + ATP [cytosol] + L-Alanine [extracellular space] -> Phosphate [cytosol] + H+ [cytosol] + ADP [cytosol] + L-Alanine [cytosol] | several | 3.6.3.22 | WP_003624594.1 or WP_089179141.1 | -
rxn08233_c0: Chloride/proton antiport | H+ [cytosol] + 2 Cl- [extracellular space] <-> 2 Cl- [cytosol] + H+ [extracellular space] | several | - | WP_089178377.1 or WP_089178842.1 | -
rxn08323_c0: deoxyguanosine transport in via proton symport (periplasm) | H+ [extracellular space] + Deoxyguanosine [extracellular space] <-> H+ [cytosol] + Deoxyguanosine [cytosol] | several | - | WP_193561094.1 | -
rxn08350_c0: D-lactate transport via proton symport (periplasm) | H+ [extracellular space] + D-Lactate [extracellular space] <-> H+ [cytosol] + D-Lactate [cytosol] | several | - | WP_089179513.1 | -
rxn12366_c0: transport of d-lactate [extraorganism-cytosol](secondary symport) | H+ [extracellular space] + D-Lactate [periplasm] <-> H+ [cytosol] + D-Lactate [cytosol] | several | - | WP_089179513.1 | -
rxn08498_c0: ferrichrome transport via ton system (extracellular) | H+ [extracellular space] + Ferrichrome [periplasm] <-> H+ [cytosol] + Ferrichrome [extracellular space] | several | - | WP_089179152.1 | -
rxn05188_c0: ferrichrome transport via ABC system | H2O [cytosol] + ATP [cytosol] + Ferrichrome [extracellular space] -> Phosphate [cytosol] + H+ [cytosol] + ADP [cytosol] + Ferrichrome [cytosol] | several | - | WP_089179152.1 | -
rxn08715_c0: Mercury (Hg+2) ABC transporter (periplasm) | H2O [cytosol] + ATP [cytosol] + Hg2+ [cytosol] -> Phosphate [cytosol] + H+ [cytosol] + ADP [cytosol] + Hg2+ [extracellular space] | several | - | WP_089179350.1 | -
rxn08716_c0: mercury (Hg+2) transport out via proton antiport (periplasm) | Hg2+ [cytosol] + H+ [extracellular space] <-> H+ [cytosol] + Hg2+ [extracellular space] | several | - | WP_089178681.1 | -
rxn09655_c0: trehalose transport in via proton symporter | H+ [extracellular space] + TRHL [extracellular space] <-> H+ [cytosol] + TRHL [cytosol] | several | - | WP_006115850.1 or WP_063354727.1 | -
rxn09657_c0: Thiamine transporter | H+ [extracellular space] + Thiamin [extracellular space] <-> H+ [cytosol] + Thiamin [cytosol] | several | - | WP_089178377.1 | -
rxn09658_c0: sucrose transport in via proton symport | H+ [extracellular space] + Sucrose [extracellular space] <-> H+ [cytosol] + Sucrose [cytosol] | several | - | WP_063354727.1 | -
rxn09673_c0: maltose transport in via proton symport | H+ [extracellular space] + Maltose [extracellular space] <-> H+ [cytosol] + Maltose [cytosol] | several | - | WP_006115850.1 | -
rxn10344_c0: Lead (Pb+2) ABC transporter | H2O [cytosol] + ATP [cytosol] + Pb [cytosol] -> Phosphate [cytosol] + H+ [cytosol] + ADP [cytosol] + Pb [extracellular space] | several | - | WP_089179350.1 | -
rxn10820_c0: potassium sodium antiporter | Na+ [extracellular space] + K+ [cytosol] <-> Na+ [cytosol] + K+ [extracellular space] | several | - | WP_089179004.1 or WP_089179578.1 | -
rxn10832_c0: CoA transporter | CoA [extracellular space] <-> CoA [cytosol] | several | - | WP_003626794.1 | -
rxn10883_c0: ATP phosphohydrolase (polar-amino-acid-importing) | H2O [cytosol] + ATP [cytosol] + L-Serine [extracellular space] -> Phosphate [cytosol] + H+ [cytosol] + ADP [cytosol] + L-Serine [cytosol] | several | 3.6.3.21 | WP_003624594.1 | -
rxn11158_c0: ammonia transporter | H+ [extracellular space] + NH3 [extracellular space] -> H+ [cytosol] + NH3 [cytosol] | several | - | WP_370512890.1 | -
rxn11334_c0: rxn11334 | H+ [extracellular space] + Nicotinamide [extracellular space] <-> H+ [cytosol] + Nicotinamide [cytosol] | several | - | WP_089178330.1 | -
rxn11396_c0: N-Acetyl-D-Galactosamine transport in via proton symport | H+ [extracellular space] + N-Acetyl-D-chondrosamine [extracellular space] <-> H+ [cytosol] + N-Acetyl-D-chondrosamine [cytosol] | several | - | WP_089178340.1 | -
rxn12365_c0: transport of lactate [extraorganism-cytosol](secondary symport) | H+ [extracellular space] + L-Lactate [periplasm] <-> H+ [cytosol] + L-Lactate [cytosol] | several | - | WP_089179513.1 | -
rxn05602_c0: L-lactate reversible transport via proton symport | H+ [extracellular space] + L-Lactate [extracellular space] <-> H+ [cytosol] + L-Lactate [cytosol] | several | - | WP_089179513.1 | -
rxn10818_c0: L-lactate transport out via proton antiport | L-Lactate [cytosol] + H+ [extracellular space] -> H+ [cytosol] + L-Lactate [extracellular space] | several | - | WP_089179513.1 | -
rxn12423_c0: transport of fumarate [extraorganism-cytosol](secondary symport) | H+ [extracellular space] + Fumarate [periplasm] <-> H+ [cytosol] + Fumarate [cytosol] | several | - | WP_006117331.1 or WP_089179274.1 | -
rxn05561_c0: Transport of dicarboxylates, extracellular | 2 H+ [extracellular space] + Fumarate [extracellular space] <-> 2 H+ [cytosol] + Fumarate [cytosol] | several | 2.A.56.-.- | WP_006117331.1 or WP_089179274.1 | -
rxn10901_c0: FUMt3 | Fumarate [cytosol] + H+ [extracellular space] -> H+ [cytosol] + Fumarate [extracellular space] | several | - | WP_006117331.1 or WP_089179274.1 | -
rxn12435_c0: transport of benzoate [periplasm-cytosol](secondary symport) irreversible | H+ [extracellular space] + Benzoate [extracellular space] <-> H+ [cytosol] + Benzoate [cytosol] | several | - | WP_006117331.1 | -
rxn12459_c0: transport of l-tyrosine [extraorganism-cytosol](secondary symport) | H+ [extracellular space] + L-Tyrosine [periplasm] <-> H+ [cytosol] + L-Tyrosine [cytosol] | several | - | WP_089178717.1 or WP_369870176.1 | -
rxn05301_c0: TYRt6 | H+ [extracellular space] + L-Tyrosine [extracellular space] <-> H+ [cytosol] + L-Tyrosine [cytosol] | several | 2.A.3.1.- | WP_089178717.1 or WP_369870176.1 | -
rxn13411_c0: L-tyrosine transport in via proton antiport (vacuolar) | L-Tyrosine [cytosol] + H+ [extracellular space] -> H+ [cytosol] + L-Tyrosine [extracellular space] | several | - | WP_089178717.1 or WP_369870176.1 | -
rxn12504_c0: transport of fe+2 [extraorganism-cytosol](secondary symport) | H+ [extracellular space] + Fe2+ [periplasm] -> H+ [cytosol] + Fe2+ [cytosol] | several | - | WP_089178681.1 or WP_089179040.1 | -
rxn08473_c0: Transport of Fe2+ | H+ [extracellular space] + Fe2+ [extracellular space] <-> H+ [cytosol] + Fe2+ [cytosol] | several | - | WP_089178681.1 or WP_089179040.1 | -
rxn08474_c0: iron (Fe+2) transport out via proton antiport (periplasm) | Fe2+ [cytosol] + H+ [extracellular space] -> H+ [cytosol] + Fe2+ [extracellular space] | several | - | WP_089178681.1 or WP_089179040.1 | -
rxn05555_c0: iron (II) transport via ABC system | H2O [cytosol] + ATP [cytosol] + Fe2+ [extracellular space] -> Phosphate [cytosol] + H+ [cytosol] + Fe2+ [cytosol] + ADP [cytosol] | several | - | WP_063353254.1 or WP_089179039.1 or WP_089179223.1 or WP_089179350.1 | -
rxn00224_c0: protoheme ferro-lyase (protoporphyrin-forming) | Fe2+ + Protoporphyrin <-> 2 H+ + Heme | cytosol | 4.99.1.1 | - | -
rxn09115_c0: heme-transporting ATPase | H2O [cytosol] + ATP [cytosol] + Heme [cytosol] -> Phosphate [cytosol] + H+ [cytosol] + ADP [cytosol] + Heme [extracellular space] | several | 3.6.3.41 | WP_193561094.1 | -
rxn05148_c0: Heme transport via ABC system | H2O [cytosol] + ATP [cytosol] + Heme [extracellular space] -> Phosphate [cytosol] + H+ [cytosol] + ADP [cytosol] + Heme [cytosol] | several | - | WP_193561094.1 | -
rxn12526_c0: D-Glucosamine transport via proton antiport | H+ [extracellular space] + GLUM [cytosol] -> H+ [cytosol] + GLUM [extracellular space] | several | - | WP_006115850.1 | -
rxn05569_c0: D-glucosamine transport via PEP:Pyr PTS | Phosphoenolpyruvate [cytosol] + GLUM [extracellular space] -> Pyruvate [cytosol] + D-Glucosamine phosphate [cytosol] | several | - | WP_089178340.1 | -
rxn12532_c0: Xylitol transport via proton symport | H+ [extracellular space] + Xylitol [extracellular space] <-> H+ [cytosol] + Xylitol [cytosol] | several | - | WP_006115850.1 or WP_063354727.1 | -
rxn01385_c0: Xylitol:NAD+ 2-oxidoreductase (D-xylulose-forming) | NAD + Xylitol <-> H+ + NADH + D-Lyxulose | cytosol | 1.1.1.9 | - | -
rxn01199_c0: ATP:D-xylulose 5-phosphotransferase | ATP + D-Lyxulose -> H+ + ADP + D-Xylulose5-phosphate | cytosol | 2.7.1.17 | - | -
rxn01392_c0: Xylitol:NADP+ 4-oxidoreductase (L-xylulose-forming) | NADP + Xylitol <-> H+ + NADPH + L-Lyxulose | cytosol | 1.1.1.10 | - | -
rxn01391_c0: L-arabinitol:NAD+ 4-oxidoreductase (L-xylulose-forming) | NAD + L-Lyxitol <-> H+ + NADH + L-Lyxulose | cytosol | 1.1.1.12 | - | -
rxn12562_c0: Itaconate transport via proton symport | 2 H+ [extracellular space] + Itaconate [extracellular space] <-> 2 H+ [cytosol] + Itaconate [cytosol] | several | - | WP_006117331.1 | -
rxn12574_c0: D-Arabinose transport via proton symport | H+ [extracellular space] + D-Arabinose [extracellular space] <-> H+ [cytosol] + D-Arabinose [cytosol] | several | - | WP_006115850.1 or WP_089178833.1 or WP_089178843.1 or WP_089179780.1 | -
rxn12585_c0: 2-hydroxybutyrate cotransport with proton | H+ [extracellular space] + 2-Hydroxybutyrate [extracellular space] <-> H+ [cytosol] + 2-Hydroxybutyrate [cytosol] | several | - | WP_089179513.1 | -
rxn12587_c0: Mannitol transport via proton symport | H+ [extracellular space] + D-Mannitol [extracellular space] <-> H+ [cytosol] + D-Mannitol [cytosol] | several | - | WP_006115850.1 | -
rxn12598_c0: Cellobiose transport via proton symport | H+ [extracellular space] + CELB [extracellular space] <-> H+ [cytosol] + CELB [cytosol] | several | - | WP_063354727.1 | -
rxn13360_c0: NADP transporter | NADP [cytosol] <-> NADP [extracellular space] | several | - | WP_089178330.1 | -
rxn13753_c0: NADH-Ubiquinone Oxidoreductase (Na+ translocating) | H+ [cytosol] + NADH [cytosol] + 2 Na+ [cytosol] + Ubiquinone-8 [cytosol] -> NAD [cytosol] + 2 Na+ [extracellular space] + Ubiquinol-8 [cytosol] | several | - | WP_006117331.1 or WP_089178377.1 or WP_089178842.1 or WP_089179004.1 | -
rxn13849_c0: D-mannose transport via ABC system | H2O [cytosol] + ATP [cytosol] + D-Mannose [extracellular space] -> Phosphate [cytosol] + H+ [cytosol] + ADP [cytosol] + D-Mannose [cytosol] | several | - | - | -
rxn43262_c0: Deoxycholate transporter | H+ [cytosol] + Deoxycholate [cytosol] <-> H+ [extracellular space] + Deoxycholate [extracellular space] | several | - | WP_089178377.1 or WP_089178842.1 or WP_089178843.1 | -
rxn05319_c0: H2Ot5 | H2O [extracellular space] <-> H2O [cytosol] | several | - | - | -
rxn05467_c0: CO2 transporter via diffusion | CO2 [extracellular space] <-> CO2 [cytosol] | several | - | - | -
rxn05468_c0: O2 transport via diffusion | O2 [extracellular space] <-> O2 [cytosol] | several | - | - | -
rxn05481_c0: 5-Methylthio-D-ribose transport in/out via proton symport | H+ [extracellular space] + 5-Methylthio-D-ribose [extracellular space] <-> H+ [cytosol] + 5-Methylthio-D-ribose [cytosol] | several | - | - | -
rxn07919_c0: (R)-Propane-1,2-diol transport via diffusion (extracellular to periplasm) | (R)-1,2-Propanediol [cytosol] <-> (R)-1,2-Propanediol [extracellular space] | several | - | - | -
rxn07921_c0: (S)-Propane-1,2-diol transport via diffusion (extracellular to periplasm) | 1,2-Propanediol [cytosol] <-> 1,2-Propanediol [extracellular space] | several | - | - | -
rxn08032_c0: acetaldehyde transport via diffusion (extracellular to periplasm) | Acetaldehyde [cytosol] <-> Acetaldehyde [extracellular space] | several | - | - | -
rxn08276_c0: Cyanide transport via diffusion (extracellular to periplasm) | HCN [cytosol] <-> HCN [extracellular space] | several | - | - | -
rxn08358_c0: Dimethyl sulfoxide transport via diffusion (extracellular to periplasm) | DMSO [cytosol] <-> DMSO [extracellular space] | several | - | - | -
rxn08359_c0: Dimethyl sulfide transport via diffusion (extracellular to periplasm) | Methyl sulfide [cytosol] <-> Methyl sulfide [extracellular space] | several | - | - | -
rxn08428_c0: ethanol transport via diffusion (extracellular to periplasm) | Ethanol [cytosol] <-> Ethanol [extracellular space] | several | - | - | -
rxn08461_c0: formaldehyde transport via diffusion (extracellular to periplasm) | Formaldehyde [cytosol] <-> Formaldehyde [extracellular space] | several | - | - | -
rxn08635_c0: Glyceraldehyde transport via diffusion (extracellular to periplasm) | D-Glyceraldehyde [cytosol] <-> D-Glyceraldehyde [extracellular space] | several | - | - | -
rxn08685_c0: hydrogen peroxide transport via diffusion (external) | H2O2 [cytosol] <-> H2O2 [extracellular space] | several | - | - | -
rxn08689_c0: h2s transport (periplasm) | H+ [cytosol] + H2S [cytosol] <-> H+ [extracellular space] + H2S [extracellular space] | several | - | - | -
rxn08691_c0: hydrogen transport via diffusion (extracellular to periplasm) | H2 [cytosol] <-> H2 [extracellular space] | several | - | - | -
rxn08751_c0: Indole transport via diffusion (extracellular to periplasm) | indol [cytosol] <-> indol [extracellular space] | several | - | - | -
rxn08956_c0: molybdate transport via diffusion (extracellular to periplasm) | Molybdate [cytosol] <-> Molybdate [extracellular space] | several | - | - | -
rxn08966_c0: nitrious oxide transport via diffusion (extracellular to periplasm) | Nitrous oxide [cytosol] <-> Nitrous oxide [extracellular space] | several | - | - | -